AGORA2 Acinetobacter baumannii ACICU: Phenylalanine metabolism
Organism: Acinetobacter baumannii ACICU
18 reactions and 24 genes.

- D-Erythrose 4-phosphate + H2O + Phosphoenolpyruvate → 2-Dehydro-3-deoxy-D-arabino-heptonate 7-phosphate + phosphate in the cytosol. 3-deoxy-D-arabino-heptulosonate 7-phosphate synthetase (EC 4.1.2.15), encoded by unknown genes and (ACICU_RS10130 or ACICU_RS08540). MetaNetX MNXR1486.
- 2-Dehydro-3-deoxy-D-arabino-heptonate 7-phosphate → 3-Dehydroquinate + phosphate in the cytosol. 3-dehydroquinate synthase (EC 4.2.3.4), encoded by ACICU_RS16955. MetaNetX MNXR1594.
- 3-Dehydroquinate → 3-Dehydroshikimate + H2O in the cytosol. 3-dehydroquinate dehydratase, irreversible (EC 4.2.1.10), encoded by ACICU_RS10010 or ACICU_RS10715. MetaNetX MNXR55233.
- 3-Dehydroshikimate → Protocatechuate + H2O in the cytosol. 3-Dehydroshikimate hydro-lyase (EC 4.2.1.118), encoded by ACICU_RS10005. MetaNetX MNXR68718.
- 3-Dehydroshikimate + H+ + NADPH ⇌ NADP+ + Shikimate in the cytosol. shikimate dehydrogenase (EC 1.1.1.25), encoded by ACICU_RS16565. MetaNetX MNXR55917.
- ATP + Shikimate → ADP + H+ + Shikimate 5-phosphate in the cytosol. shikimate kinase (EC 2.7.1.71), encoded by 405416.6.3415_1.peg. MetaNetX MNXR4842.
- Phosphoenolpyruvate + Shikimate 5-phosphate ⇌ 5-O-(1-Carboxyvinyl)-3-phosphoshikimate + phosphate in the cytosol. 3-phosphoshikimate 1-carboxyvinyltransferase (EC 2.5.1.19), encoded by 405416.6.2525_23_6.peg. MetaNetX MNXR4464.
- 5-O-(1-Carboxyvinyl)-3-phosphoshikimate → chorismate + phosphate in the cytosol. chorismate synthase (EC 4.2.3.5), encoded by 405416.6.1803_9.peg. MetaNetX MNXR1160.
- chorismate → Prephenate in the cytosol. chorismate mutase (EC 5.4.99.5), encoded by 405416.6.2526_10_13.peg. MetaNetX MNXR1159.
- L-Arogenate + Oxaloacetate ⇌ L-aspartate + Prephenate in the cytosol. L-arogenate:2-oxoglutarate aminotransferase (EC 2.6.1.57), encoded by 405416.6.1531_21.peg or 405416.6.1545_21.peg or 405416.6.198_16.peg or 405416.6.2188_21.peg or 405416.6.2545_21.peg or 405416.6.3589_21.peg or 405416.6.3656_21.peg or 405416.6.733_20.peg. MetaNetX MNXR8691.
- H+ + Prephenate → CO2 + H2O + keto-phenylpyruvate in the cytosol. prephenate dehydratase (EC 4.2.1.51), encoded by 405416.6.2526_10_13.peg. MetaNetX MNXR4404.
- 2-Oxoglutarate + L-phenylalanine ⇌ L-glutamate + keto-phenylpyruvate in the cytosol. Phenylalanine Transaminase (EC 2.6.1.1, 2.6.1.42, 2.6.1.5, 2.6.1.57, 2.6.1.58, 2.6.1.9), encoded by 405416.6.1531_21.peg or 405416.6.1545_21.peg or 405416.6.198_16.peg or 405416.6.2188_21.peg or 405416.6.2545_21.peg or 405416.6.3589_21.peg or 405416.6.3656_21.peg or 405416.6.733_20.peg. Rhea 25155; KEGG R00694; MetaNetX MNXR102631.
- O2 + keto-phenylpyruvate → 2-Hydroxyphenylacetate + CO2 in the cytosol. Phenylpyruvate:Oxygen Oxidoreductase (Hydroxylating, Decarboxylating) (EC 1.13.11.27), encoded by ACICU_RS18100. Rhea 31110; KEGG R01372; MetaNetX MNXR103126.
- Pyrroloquinoline-quinone + Quinate → 3-Dehydroquinate + Reduced pyrroloquinoline-quinone in the cytosol. Quinate:pyrroloquinoline-quinone 5-oxidoreductase (EC 1.1.99.25), encoded by ACICU_RS03620 or ACICU_RS09995. MetaNetX MNXR84091.
- H2O + NAD+ + phenylacetaldehyde → 2 H+ + NADH + phenylacetate in the cytosol. Phenylacetaldehyde:NAD+ Oxidoreductase Phenylalanine Metabolism Styrene Degradation (EC 1.2.1.5), encoded by ACICU_RS09865. MetaNetX MNXR652.
- ATP + CoA + phenylacetate → AMP + phenylacetyl-CoA(4-) + Diphosphate in the cytosol. Phenylacetate Coenzyme A Ligase (EC 6.2.1.30), encoded by ACICU_RS06855. Rhea 20959; KEGG R02539; MetaNetX MNXR102315.
- H2O + O2 + phenylacetyl-CoA(4-) → cis-dihydrodiol derivative of phenylacetyl-CoA in the cytosol. predicted multicomponent oxygenase/reductase subunit for phenylacetic acid degradation (EC 1.14.13.149), no gene assigned.
- CoA + cis-dihydrodiol derivative of phenylacetyl-CoA + H2O → Acetyl-CoA + 3-hydroxyadipyl-CoA in the cytosol. Beta-ketoadipyl-CoA thiolase (EC 2.3.1.16), no gene assigned.